adenosine ribonucleotides de novo biosynthesis in Streptococcus sp. oral taxon 071 str. 73H25AP
Subsystem of Generated by homology with MetaCyc database (JunGeng/Microbiota-D3), a genome-scale metabolic model of Streptococcus sp. oral taxon 071 str. 73H25AP. It holds 3 reactions and 3 genes.

- GTP + IMP + L-aspartate → adenylo-succinate + GDP + 2 H+ + phosphate in the system. adenylosuccinate synthetase;adenylosuccinate synthase (EC 6.3.4.4), encoded by WP_000205046.1. Rhea 15753; KEGG R01135.
- adenylo-succinate ⇌ AMP + fumarate in the system. adenylosuccinate lyase (EC 4.3.2.2), encoded by WP_000572899.1. Rhea 16856; KEGG R01083.
- AMP + ATP ⇌ 2 ADP in the system. adenylate kinase;AMP kinase (EC 2.7.4.3), encoded by WP_001050434.1. Rhea 12973; KEGG R00127.